Aminoacyl-tRNA biosynthesis - Acinetobacter sp. 2019-01-05
KEGG pathway aczq00970
Organism: Acinetobacter sp. 2019-01-05 (Prokaryotes > Bacteria > other Gammaproteobacteria > Acinetobacter)
Projected from a reference pathway through KEGG orthologs, so not all of it need apply to this organism.
Only part of this genome's gene assignments is listed here.
Class: Genetic Information Processing > Translation

Reactions:
- L-Tyrosine => L-Tyrosyl-tRNA(Tyr). ATP + L-Tyrosine + tRNA(Tyr) <=> AMP + Diphosphate + L-Tyrosyl-tRNA(Tyr) (R02918, EC 6.1.1.1). Catalysed by tyrosyl-tRNA synthetase: tyrS (SC192_00070).
- L-Arginine => L-Arginyl-tRNA(Arg). ATP + L-Arginine + tRNA(Arg) <=> AMP + Diphosphate + L-Arginyl-tRNA(Arg) (R03646, EC 6.1.1.19). Catalysed by arginyl-tRNA synthetase: argS (SC192_17680).
- L-Asparaginyl-tRNA(Asn) => L-Aspartyl-tRNA(Asn). L-Asparaginyl-tRNA(Asn) + L-Glutamate + Orthophosphate + ADP <=> L-Aspartyl-tRNA(Asn) + L-Glutamine + ATP + H2O (R04212, EC 6.3.5.6). Catalysed by aspartyl-tRNA(Asn)/glutamyl-tRNA(Gln) amidotransferase subunit B: gatB (SC192_03470); aspartyl-tRNA(Asn)/glutamyl-tRNA(Gln) amidotransferase subunit C: gatC (SC192_03480).
- L-Cysteine => L-Cysteinyl-tRNA(Cys). ATP + L-Cysteine + tRNA(Cys) <=> AMP + Diphosphate + L-Cysteinyl-tRNA(Cys) (R03650, EC 6.1.1.16). Catalysed by cysteinyl-tRNA synthetase: cysS (SC192_12315).
- Glutaminyl-tRNA => L-Glutamyl-tRNA(Gln). Glutaminyl-tRNA + L-Glutamate + Orthophosphate + ADP <=> L-Glutamyl-tRNA(Gln) + L-Glutamine + ATP + H2O (R03905, EC 6.3.5.7). Catalysed by aspartyl-tRNA(Asn)/glutamyl-tRNA(Gln) amidotransferase subunit B: gatB; aspartyl-tRNA(Asn)/glutamyl-tRNA(Gln) amidotransferase subunit C: gatC.
- Glycine => Glycyl-tRNA(Gly). ATP + Glycine + tRNA(Gly) <=> AMP + Diphosphate + Glycyl-tRNA(Gly) (R03654, EC 6.1.1.14). Catalysed by glycyl-tRNA synthetase alpha chain: glyQ (SC192_01895); glycyl-tRNA synthetase beta chain: glyS (SC192_01890).
- L-Histidine => L-Histidyl-tRNA(His). ATP + L-Histidine + tRNA(His) <=> AMP + Diphosphate + L-Histidyl-tRNA(His) (R03655, EC 6.1.1.21). Catalysed by histidyl-tRNA synthetase: hisS (SC192_15860).
- L-Isoleucine => L-Isoleucyl-tRNA(Ile). ATP + L-Isoleucine + tRNA(Ile) <=> AMP + Diphosphate + L-Isoleucyl-tRNA(Ile) (R03656, EC 6.1.1.5). Catalysed by isoleucyl-tRNA synthetase: ileS (SC192_18290).
- L-Leucine => L-Leucyl-tRNA. ATP + L-Leucine + tRNA(Leu) <=> AMP + Diphosphate + L-Leucyl-tRNA (R03657, EC 6.1.1.4). Catalysed by leucyl-tRNA synthetase: leuS (SC192_15675).
- L-Lysine => L-Lysyl-tRNA. ATP + L-Lysine + tRNA(Lys) <=> AMP + Diphosphate + L-Lysyl-tRNA (R03658, EC 6.1.1.6). Catalysed by lysyl-tRNA synthetase, class II: lysS (SC192_13475).
- L-Methionyl-tRNA + 10-Formyltetrahydrofolate <=> Tetrahydrofolate + N-Formylmethionyl-tRNA (R03940, EC 2.1.2.9). Catalysed by methionyl-tRNA formyltransferase: fmt (SC192_00130).
- L-Phenylalanine => L-Phenylalanyl-tRNA(Phe). ATP + L-Phenylalanine + tRNA(Phe) <=> AMP + Diphosphate + L-Phenylalanyl-tRNA(Phe) (R03660, EC 6.1.1.20). Catalysed by phenylalanyl-tRNA synthetase alpha chain: pheS (SC192_15355); phenylalanyl-tRNA synthetase beta chain: pheT (SC192_15350).
- L-Serine => L-Seryl-tRNA(Ser). ATP + L-Serine + tRNA(Ser) <=> AMP + Diphosphate + L-Seryl-tRNA(Ser) (R03662, EC 6.1.1.11). Catalysed by seryl-tRNA synthetase: serS (SC192_03760).
- L-Threonine => L-Threonyl-tRNA(Thr). ATP + L-Threonine + tRNA(Thr) <=> AMP + Diphosphate + L-Threonyl-tRNA(Thr) (R03663, EC 6.1.1.3). Catalysed by threonyl-tRNA synthetase: thrS (SC192_15410).
- L-Tryptophan => L-Tryptophanyl-tRNA(Trp). ATP + L-Tryptophan + tRNA(Trp) <=> AMP + Diphosphate + L-Tryptophanyl-tRNA(Trp) (R03664, EC 6.1.1.2). Catalysed by tryptophanyl-tRNA synthetase: trpS (SC192_03895).
- L-Aspartate => L-Aspartyl-tRNA(Asp). tRNA(Asp) + L-Aspartate + ATP <=> L-Aspartyl-tRNA(Asp) + Diphosphate + AMP (R05577, EC 6.1.1.12). Catalysed by aspartyl-tRNA synthetase: aspS (SC192_02900).
- L-Glutamate => L-Glutamyl-tRNA(Glu). tRNA(Glu) + L-Glutamate + ATP <=> L-Glutamyl-tRNA(Glu) + Diphosphate + AMP (R05578, EC 6.1.1.17). Catalysed by glutamyl-tRNA synthetase: gltX (SC192_01450).
- L-Serine => L-Seryl-tRNA(Sec). ATP + L-Serine + tRNA(Sec) <=> AMP + Diphosphate + L-Seryl-tRNA(Sec) (R08218, EC 6.1.1.11). Catalysed by seryl-tRNA synthetase: serS.

Other genes on the map:
- SC192_03360: tRNA-Asp [K14221]
